Path2Models BMID000000140993: Arachidonic acid metabolism
Organism: Planctomyces brasiliensis (strain ATCC 49424 / DSM 5305 / JCM 21570 / NBRC 103401 / IFAM 1448)
3 reactions and 3 genes.
The model assigns no subsystems; reactions are grouped by the KEGG pathway of their KEGG reaction, so a group may be only a fragment of its pathway. Arrows are two-way because the pipeline did not curate directions.

- 15(S)-HPETE(1-) + 2 glutathione ⇌ glutathione disulfide(2-) + H2O + 15(S)-HETE(1-) in the intracellular. Glutathione: 15-HPETE oxidoreductase (EC 1.11.1.9), encoded by Plabr_3326. KEGG R07035.
- 2 glutathione + 5(S)-HPTE ⇌ glutathione disulfide(2-) + H2O + 5-hydroxy-6E,8Z,11Z,14Z-icosatetraenoate in the intracellular. Glutathione: 5-HPETE oxidoreductase (EC 1.11.1.9), encoded by Plabr_3326. KEGG R07034.
- H(+) + an L-amino acid + leukotriene C4 ⇌ 5-L-glutamyl amino acid + leukotriene D4 in the intracellular. (5-Glutamyl)-peptide:amino-acid 5-glutamyltransferase (EC 2.3.2.2), encoded by Plabr_4283 or MetaCyc_GH5Q_4328_MONOMER. KEGG R03867.

Genes: Plabr_3326, Plabr_4283, MetaCyc_GH5Q_4328_MONOMER